# Sulfur cycle - Companilactobacillus crustorum
KEGG pathway lct01320
Organism: Companilactobacillus crustorum (Prokaryotes > Bacteria > Bacilli > Companilactobacillus)
The steps and any description are KEGG's general ones. This genome's genes are matched to them by orthology.
Class: Pathway map

[Reactions]
  Hydrogen sulfide => L-Cysteine. O-Acetyl-L-serine + Hydrogen sulfide <=> L-Cysteine + Acetate (R00897, EC 2.5.1.47). Catalysed by cysteine synthase: BI355_1648.

[Modules complete in this genome]
  Cysteine biosynthesis, serine => cysteine (M00021)
